Microbial metabolism in diverse environments - Rugositalea oryzae (part 3 of 3)
KEGG pathway rhz01120
Organism: Rugositalea oryzae (Prokaryotes > Bacteria > Alphaproteobacteria > Rugositalea)
Projected from a reference pathway through KEGG orthologs, so not all of it need apply to this organism.

Further reactions:
- L-Homoserine <=> O-Phospho-L-homoserine. ATP + L-Homoserine <=> ADP + O-Phospho-L-homoserine (R01771, EC 2.7.1.39). Catalysed by homoserine kinase type II: RHPLAN_18280.
- O-Phospho-L-homoserine <=> L-Threonine. O-Phospho-L-homoserine + H2O <=> L-Threonine + Orthophosphate (R01466, EC 4.2.3.1). Catalysed by threonine synthase: RHPLAN_63720.
- L-Threonine <=> Glycine. L-Threonine <=> Glycine + Acetaldehyde (R00751, EC 4.1.2.48). Catalysed by threonine aldolase: RHPLAN_17360.
- L-Homoserine <=> L-Aspartate 4-semialdehyde. L-Homoserine + NAD+ <=> L-Aspartate 4-semialdehyde + NADH + H+ (R01773, EC 1.1.1.3). Catalysed by homoserine dehydrogenase: RHPLAN_33030.
- L-Homoserine <=> L-Aspartate 4-semialdehyde. L-Homoserine + NADP+ <=> L-Aspartate 4-semialdehyde + NADPH + H+ (R01775, EC 1.1.1.3). Catalysed by homoserine dehydrogenase: RHPLAN_33030.
- L-Homoserine <=> O-Succinyl-L-homoserine. Succinyl-CoA + L-Homoserine <=> CoA + O-Succinyl-L-homoserine (R01777, EC 2.3.1.46). Catalysed by homoserine O-acetyltransferase/O-succinyltransferase: RHPLAN_08480, RHPLAN_12210.
- 3-Hydroxy-9,10-secoandrosta-1,3,5(10)-triene-9,17-dione <=> 3,4-Dihydroxy-9,10-secoandrosta-1,3,5(10)-triene-9,17-dione. 3-Hydroxy-9,10-secoandrosta-1,3,5(10)-triene-9,17-dione + Reduced FMN + Oxygen <=> 3,4-Dihydroxy-9,10-secoandrosta-1,3,5(10)-triene-9,17-dione + FMN + H2O (R09819, EC 1.14.14.12). Catalysed by 3-hydroxy-9,10-secoandrosta-1,3,5(10)-triene-9,17-dione monooxygenase: RHPLAN_21220, RHPLAN_33320, RHPLAN_36260, RHPLAN_61360.
- 4-(4-Deoxy-alpha-D-gluc-4-enuronosyl)-D-galacturonate <=> 5-Dehydro-4-deoxy-D-glucuronate. 4-(4-Deoxy-alpha-D-gluc-4-enuronosyl)-D-galacturonate <=> 2 5-Dehydro-4-deoxy-D-glucuronate (R04382, EC 4.2.2.6). Catalysed by oligogalacturonide lyase: RHPLAN_68600.
- L-Rhamnonate <=> 2-Dehydro-3-deoxy-L-rhamnonate. L-Rhamnonate <=> 2-Dehydro-3-deoxy-L-rhamnonate + H2O (R03774, EC 4.2.1.90). Catalysed by L-rhamnonate dehydratase: RHPLAN_65680.
- epsilon-Caprolactone <=> 6-Hydroxyhexanoic acid. epsilon-Caprolactone + H2O <=> 6-Hydroxyhexanoic acid (R03751, EC 3.1.1.17). Catalysed by gluconolactonase: RHPLAN_06690, RHPLAN_06700, RHPLAN_25030.
- 4-Hydroxyphenylacetate <=> 3,4-Dihydroxyphenylacetate. 4-Hydroxyphenylacetate + Oxygen + NADH + H+ <=> 3,4-Dihydroxyphenylacetate + NAD+ + H2O (R02698, EC 1.14.14.9). Catalysed by 4-hydroxyphenylacetate 3-monooxygenase: RHPLAN_16150, RHPLAN_17100, RHPLAN_22700, RHPLAN_32460, RHPLAN_51690, RHPLAN_54270, RHPLAN_62260.
- N-Succinyl-LL-2,6-diaminoheptanedioate <=> LL-2,6-Diaminoheptanedioate. N-Succinyl-LL-2,6-diaminoheptanedioate + H2O <=> Succinate + LL-2,6-Diaminoheptanedioate (R02734, EC 3.5.1.18). Catalysed by succinyl-diaminopimelate desuccinylase: RHPLAN_66720.
- LL-2,6-Diaminoheptanedioate <=> meso-2,6-Diaminoheptanedioate (R02735, EC 5.1.1.7). Catalysed by diaminopimelate epimerase: RHPLAN_04720.
- meso-2,6-Diaminoheptanedioate <=> L-Lysine. meso-2,6-Diaminoheptanedioate <=> L-Lysine + CO2 (R00451, EC 4.1.1.20). Catalysed by diaminopimelate decarboxylase: RHPLAN_11990.
- L-Fuculose 1-phosphate <=> (S)-Lactaldehyde + Glycerone phosphate. L-Fuculose 1-phosphate <=> Glycerone phosphate + (S)-Lactaldehyde (R02262, EC 4.1.2.17). Catalysed by L-fuculose-phosphate aldolase: RHPLAN_10180.
- 2-Carboxy-2,5-dihydro-5-oxofuran-2-acetate <=> 3-Carboxy-cis,cis-muconate (R03307, EC 5.5.1.2). Catalysed by 3-carboxy-cis,cis-muconate cycloisomerase: RHPLAN_32560, RHPLAN_62140.
- 2-Carboxy-2,5-dihydro-5-oxofuran-2-acetate <=> 2-Oxo-2,3-dihydrofuran-5-acetate. 2-Carboxy-2,5-dihydro-5-oxofuran-2-acetate <=> 2-Oxo-2,3-dihydrofuran-5-acetate + CO2 (R03470, EC 4.1.1.44). Catalysed by 4-carboxymuconolactone decarboxylase: RHPLAN_09400, RHPLAN_10150, RHPLAN_21880, RHPLAN_23620, RHPLAN_23700, RHPLAN_32230, RHPLAN_32490, RHPLAN_36480, RHPLAN_51590, RHPLAN_54530, RHPLAN_70080.
- 3-Hydroxy-3-(4-methylpent-3-en-1-yl)glutaryl-CoA <=> 7-Methyl-3-oxo-6-octenoyl-CoA. 3-Hydroxy-3-(4-methylpent-3-en-1-yl)glutaryl-CoA <=> 7-Methyl-3-oxo-6-octenoyl-CoA + Acetate (R08090, EC 4.1.3.4). Catalysed by hydroxymethylglutaryl-CoA lyase: RHPLAN_25550.
- 7-Methyl-3-oxo-6-octenoyl-CoA <=> 5-Methylhex-4-enoyl-CoA + Acetyl-CoA. 7-Methyl-3-oxo-6-octenoyl-CoA + CoA <=> 5-Methylhex-4-enoyl-CoA + Acetyl-CoA (R08091, EC 2.3.1.16). Catalysed by acetyl-CoA acyltransferase: RHPLAN_27960.
- (2E)-5-Methylhexa-2,4-dienoyl-CoA <=> 3-Hydroxy-5-methylhex-4-enoyl-CoA. (2E)-5-Methylhexa-2,4-dienoyl-CoA + H2O <=> 3-Hydroxy-5-methylhex-4-enoyl-CoA (R08093, EC 4.2.1.17). Catalysed by enoyl-CoA hydratase: RHPLAN_03380; 3-hydroxyacyl-CoA dehydrogenase / enoyl-CoA hydratase / 3-hydroxybutyryl-CoA epimerase: RHPLAN_52060, RHPLAN_64150.
- 3-Hydroxy-5-methylhex-4-enoyl-CoA <=> 5-Methyl-3-oxo-4-hexenoyl-CoA. 3-Hydroxy-5-methylhex-4-enoyl-CoA + NAD+ <=> 5-Methyl-3-oxo-4-hexenoyl-CoA + NADH + H+ (R08094, EC 1.1.1.35). Catalysed by 3-hydroxyacyl-CoA dehydrogenase / enoyl-CoA hydratase / 3-hydroxybutyryl-CoA epimerase: RHPLAN_52060, RHPLAN_64150.
- 5-Methyl-3-oxo-4-hexenoyl-CoA <=> 3-Methylcrotonyl-CoA. 5-Methyl-3-oxo-4-hexenoyl-CoA + CoA <=> 3-Methylcrotonyl-CoA + Acetyl-CoA (R08095, EC 2.3.1.16). Catalysed by acetyl-CoA acyltransferase: RHPLAN_27960.
- (S)-Mandelate <=> (R)-Mandelate (R03791, EC 5.1.2.2). Catalysed by mandelate racemase: RHPLAN_03710.
- 4-Hydroxyphenylglyoxylate <=> 4-Hydroxybenzaldehyde. 4-Hydroxyphenylglyoxylate <=> 4-Hydroxybenzaldehyde + CO2 (R02672, EC 4.1.1.7). Catalysed by benzoylformate decarboxylase: RHPLAN_15370.
- (S)-4-Hydroxymandelate <=> (R)-4-Hydroxymandelate (R04161, EC 5.1.2.2). Catalysed by mandelate racemase: RHPLAN_03710.
- Chloranil <=> Tetrachlorohydroquinone. Tetrachlorohydroquinone + NAD+ <=> Chloranil + NADH + H+ (R11585, EC 1.1.1.404). Catalysed by tetrachlorobenzoquinone reductase: RHPLAN_44340.
- 2-Chloromaleylacetate <=> 2-Maleylacetate. 2-Chloromaleylacetate + NADH <=> 2-Maleylacetate + NAD+ + Cl- (R05355, EC 1.3.1.32). Catalysed by maleylacetate reductase: RHPLAN_46140.
- O-Phospho-L-serine <=> 3-Phosphonooxypyruvate. O-Phospho-L-serine + 2-Oxoglutarate <=> 3-Phosphonooxypyruvate + L-Glutamate (R04173, EC 2.6.1.52). Catalysed by phosphoserine aminotransferase: RHPLAN_59960.
- 2,3,4,5-Tetrahydrodipicolinate <=> (2S,4S)-4-Hydroxy-2,3,4,5-tetrahydrodipicolinate. 2,3,4,5-Tetrahydrodipicolinate + NAD+ + H2O <=> (2S,4S)-4-Hydroxy-2,3,4,5-tetrahydrodipicolinate + NADH + H+ (R04198, EC 1.17.1.8). Catalysed by 4-hydroxy-tetrahydrodipicolinate reductase: RHPLAN_03010.
- 2,3,4,5-Tetrahydrodipicolinate <=> (2S,4S)-4-Hydroxy-2,3,4,5-tetrahydrodipicolinate. 2,3,4,5-Tetrahydrodipicolinate + NADP+ + H2O <=> (2S,4S)-4-Hydroxy-2,3,4,5-tetrahydrodipicolinate + NADPH + H+ (R04199, EC 1.17.1.8). Catalysed by 4-hydroxy-tetrahydrodipicolinate reductase: RHPLAN_03010.
- 3-Chloro-cis,cis-muconate <=> Protoanemonin. 3-Chloro-cis,cis-muconate <=> Protoanemonin + Hydrochloric acid + CO2 (R05390, EC 5.5.1.1). Catalysed by muconate cycloisomerase: RHPLAN_62080.
- Protoanemonin <=> cis-Acetylacrylate. Protoanemonin + H2O <=> cis-Acetylacrylate (R05510, EC 3.1.1.45). Catalysed by carboxymethylenebutenolidase: RHPLAN_14180, RHPLAN_25860, RHPLAN_27790, RHPLAN_34570, RHPLAN_44230, RHPLAN_68540, RHPLAN_70770.
- 2-Hydroxy-2-hydropyrone-4,6-dicarboxylate <=> 2-Pyrone-4,6-dicarboxylate. 2-Hydroxy-2-hydropyrone-4,6-dicarboxylate + NAD+ <=> 2-Pyrone-4,6-dicarboxylate + NADH + H+ (R04278, EC 1.1.1.312). Catalysed by 2-hydroxy-4-carboxymuconate semialdehyde hemiacetal dehydrogenase: RHPLAN_69850.
- 2-Pyrone-4,6-dicarboxylate <=> (1E)-4-Oxobut-1-ene-1,2,4-tricarboxylate. 2-Pyrone-4,6-dicarboxylate + H2O <=> (1E)-4-Oxobut-1-ene-1,2,4-tricarboxylate (R04277, EC 3.1.1.57). Catalysed by 2-pyrone-4,6-dicarboxylate lactonase: RHPLAN_07670, RHPLAN_09550, RHPLAN_19760, RHPLAN_24990, RHPLAN_69890.
- 2-Hydroxy-2-hydropyrone-4,6-dicarboxylate <=> 2-Pyrone-4,6-dicarboxylate. 2-Hydroxy-2-hydropyrone-4,6-dicarboxylate + NADP+ <=> 2-Pyrone-4,6-dicarboxylate + NADPH + H+ (R04279, EC 1.1.1.312). Catalysed by 2-hydroxy-4-carboxymuconate semialdehyde hemiacetal dehydrogenase: RHPLAN_69850.
- 2-Bromomaleylacetate <=> 2-Maleylacetate. 2-Bromomaleylacetate + NADH + H+ <=> 2-Maleylacetate + NAD+ + Bromide (R07781, EC 1.3.1.32). Catalysed by maleylacetate reductase: RHPLAN_46140.
- 2,3,4,5-Tetrahydrodipicolinate <=> N-Succinyl-2-L-amino-6-oxoheptanedioate. Succinyl-CoA + 2,3,4,5-Tetrahydrodipicolinate + H2O <=> CoA + N-Succinyl-2-L-amino-6-oxoheptanedioate (R04365, EC 2.3.1.117). Catalysed by 2,3,4,5-tetrahydropyridine-2,6-dicarboxylate N-succinyltransferase: RHPLAN_66700.
- N-Succinyl-LL-2,6-diaminoheptanedioate <=> N-Succinyl-2-L-amino-6-oxoheptanedioate. N-Succinyl-LL-2,6-diaminoheptanedioate + 2-Oxoglutarate <=> N-Succinyl-2-L-amino-6-oxoheptanedioate + L-Glutamate (R04475, EC 2.6.1.17). Catalysed by acetylornithine/N-succinyldiaminopimelate aminotransferase: RHPLAN_64690.
- 4-Carboxy-4-hydroxy-2-oxoadipate <=> (1E,3E)-4-Hydroxybuta-1,3-diene-1,2,4-tricarboxylate. 4-Carboxy-4-hydroxy-2-oxoadipate <=> (1E)-4-Oxobut-1-ene-1,2,4-tricarboxylate + H2O (R04478, EC 4.2.1.83). Catalysed by 4-oxalmesaconate hydratase: RHPLAN_54010.
- cis-4-Carboxymethylenebut-2-en-4-olide <=> 2-Maleylacetate. cis-4-Carboxymethylenebut-2-en-4-olide + H2O <=> 2-Maleylacetate (R03893, EC 3.1.1.45). Catalysed by carboxymethylenebutenolidase: RHPLAN_14180, RHPLAN_25860, RHPLAN_27790, RHPLAN_34570, RHPLAN_44230, RHPLAN_68540, RHPLAN_70770.
- 3-Sulfocatechol <=> 2-Hydroxymuconate. 3-Sulfocatechol + Oxygen + H2O <=> 2-Hydroxymuconate + Sulfite (R07795, EC 1.13.11.2). Catalysed by catechol 2,3-dioxygenase: RHPLAN_14450; catechol 2,3-dioxygenase: RHPLAN_40020.
- Ethanol <=> Acetaldehyde. Ethanol + 2 Ferricytochrome c <=> 2 Ferrocytochrome c + Acetaldehyde + 2 H+ (R05198, EC 1.1.2.8). Catalysed by alcohol dehydrogenase (cytochrome c): RHPLAN_21510, RHPLAN_21530, RHPLAN_21580, RHPLAN_21650, RHPLAN_34730, RHPLAN_57980, RHPLAN_58260.
- 2-Chloroethanol <=> Chloroacetaldehyde. 2-Chloroethanol + 2 Ferricytochrome c <=> Chloroacetaldehyde + 2 Ferrocytochrome c + 2 H+ (R05285, EC 1.1.2.8). Catalysed by alcohol dehydrogenase (cytochrome c): RHPLAN_21510, RHPLAN_21530, RHPLAN_21580, RHPLAN_21650, RHPLAN_34730, RHPLAN_57980, RHPLAN_58260.
- Chloroacetaldehyde <=> Chloroacetic acid. Chloroacetaldehyde + NAD+ + H2O <=> Chloroacetic acid + NADH + H+ (R05286, EC 1.2.1.3). Catalysed by aldehyde dehydrogenase (NAD+): RHPLAN_33890.
- Chloroacetic acid <=> Glycolate. Chloroacetic acid + H2O <=> Glycolate + Hydrochloric acid (R05287, EC 3.8.1.2, 3.8.1.3). Catalysed by 2-haloacid dehalogenase: RHPLAN_12300, RHPLAN_29050, RHPLAN_34580, RHPLAN_43440; haloacetate dehalogenase: RHPLAN_15270, RHPLAN_17720, RHPLAN_64820.
- 4-Methylmuconolactone <=> 3-Methyl-cis,cis-hexadienedioate (R05300, EC 5.5.1.1). Catalysed by muconate cycloisomerase: RHPLAN_62080.
- trans-3-Chloro-2-propene-1-ol <=> trans-3-Chloroallyl aldehyde. trans-3-Chloro-2-propene-1-ol + NAD+ <=> trans-3-Chloroallyl aldehyde + NADH + H+ (R05233, EC 1.1.1.1). Catalysed by S-(hydroxymethyl)glutathione dehydrogenase / alcohol dehydrogenase: RHPLAN_27630, RHPLAN_41100; alcohol dehydrogenase, propanol-preferring: RHPLAN_00540, RHPLAN_08290, RHPLAN_70140.
- trans-3-Chloroallyl aldehyde <=> trans-3-Chloroacrylic acid. trans-3-Chloroallyl aldehyde + H2O <=> trans-3-Chloroacrylic acid + 2 H+ (R05237, EC 1.2.1.3). Catalysed by aldehyde dehydrogenase (NAD+): RHPLAN_33890.
- cis-3-Chloro-2-propene-1-ol <=> cis-3-Chloroallyl aldehyde. cis-3-Chloro-2-propene-1-ol + NAD+ <=> cis-3-Chloroallyl aldehyde + NADH + H+ (R05234, EC 1.1.1.1). Catalysed by S-(hydroxymethyl)glutathione dehydrogenase / alcohol dehydrogenase: RHPLAN_27630, RHPLAN_41100; alcohol dehydrogenase, propanol-preferring: RHPLAN_00540, RHPLAN_08290, RHPLAN_70140.
- cis-3-Chloroallyl aldehyde <=> cis-3-Chloroacrylic acid. cis-3-Chloroallyl aldehyde + H2O <=> cis-3-Chloroacrylic acid + 2 H+ (R05238, EC 1.2.1.3). Catalysed by aldehyde dehydrogenase (NAD+): RHPLAN_33890.
- 4-Hydroxyphthalate <=> 3-Hydroxybenzoate. 4-Hydroxyphthalate <=> 3-Hydroxybenzoate + CO2 (R05375, EC 4.1.1.55). Catalysed by 4,5-dihydroxyphthalate decarboxylase: RHPLAN_02150, RHPLAN_05430, RHPLAN_08180, RHPLAN_09030, RHPLAN_10250, RHPLAN_10400, RHPLAN_10470, RHPLAN_21070, RHPLAN_23490, RHPLAN_27380, RHPLAN_27510, RHPLAN_30440, RHPLAN_33070, RHPLAN_33370, RHPLAN_34990, RHPLAN_47510, RHPLAN_59590, RHPLAN_68290.
- 3-Vinylcatechol <=> 2-Hydroxy-6-oxoocta-2,4,7-trienoate. 3-Vinylcatechol + Oxygen <=> 2-Hydroxy-6-oxoocta-2,4,7-trienoate (R05404, EC 1.13.11.2). Catalysed by catechol 2,3-dioxygenase: RHPLAN_14450; catechol 2,3-dioxygenase: RHPLAN_40020.
- Benzoylacetyl-CoA <=> Benzoyl-CoA. Benzoylacetyl-CoA + CoA <=> Benzoyl-CoA + Acetyl-CoA (R05506, EC 2.3.1.16). Catalysed by acetyl-CoA acyltransferase: RHPLAN_27960.
- 3-(2,3-Dihydroxyphenyl)propanoate <=> 2-Hydroxy-6-oxonona-2,4-diene-1,9-dioate. 3-(2,3-Dihydroxyphenyl)propanoate + Oxygen <=> 2-Hydroxy-6-oxonona-2,4-diene-1,9-dioate (R04376, EC 1.13.11.16). Catalysed by 2,3-dihydroxyphenylpropionate 1,2-dioxygenase: RHPLAN_32550.
- 3-(3-Hydroxyphenyl)propanoic acid <=> 3-(2,3-Dihydroxyphenyl)propanoate. 3-(3-Hydroxyphenyl)propanoic acid + Oxygen + NADH + H+ <=> 3-(2,3-Dihydroxyphenyl)propanoate + H2O + NAD+ (R06786, EC 1.14.13.127). Catalysed by 3-(3-hydroxy-phenyl)propionate hydroxylase: RHPLAN_39020, RHPLAN_46430, RHPLAN_54800, RHPLAN_59560.
- Phenylpropanoate <=> cis-3-(Carboxy-ethyl)-3,5-cyclo-hexadiene-1,2-diol. Phenylpropanoate + Oxygen + NADH + H+ <=> cis-3-(Carboxy-ethyl)-3,5-cyclo-hexadiene-1,2-diol + NAD+ (R06782, EC 1.14.12.19). Catalysed by 3-phenylpropionate/trans-cinnamate dioxygenase ferredoxin reductase component: RHPLAN_01430, RHPLAN_32240.
- 4-Chlorocatechol <=> 5-Chloro-2-hydroxymuconic semialdehyde. 4-Chlorocatechol + Oxygen <=> 5-Chloro-2-hydroxymuconic semialdehyde (R05406, EC 1.13.11.2). Catalysed by catechol 2,3-dioxygenase: RHPLAN_14450; catechol 2,3-dioxygenase: RHPLAN_40020.
- cis-2-Chloro-4-carboxymethylenebut-2-en-1,4-olide <=> 2-Chloromaleylacetate. cis-2-Chloro-4-carboxymethylenebut-2-en-1,4-olide + H2O <=> 2-Chloromaleylacetate (R05511, EC 3.1.1.45). Catalysed by carboxymethylenebutenolidase: RHPLAN_14180, RHPLAN_25860, RHPLAN_27790, RHPLAN_34570, RHPLAN_44230, RHPLAN_68540, RHPLAN_70770.
- trans-4-Carboxymethylenebut-2-en-4-olide <=> 2-Maleylacetate. trans-4-Carboxymethylenebut-2-en-4-olide + H2O <=> 2-Maleylacetate (R06838, EC 3.1.1.45). Catalysed by carboxymethylenebutenolidase: RHPLAN_14180, RHPLAN_25860, RHPLAN_27790, RHPLAN_34570, RHPLAN_44230, RHPLAN_68540, RHPLAN_70770.
- Cyanuric acid <=> 1-Carboxybiuret. Cyanuric acid + H2O <=> 1-Carboxybiuret (R12332, EC 3.5.2.15). Catalysed by cyanuric acid amidohydrolase: RHPLAN_06430, RHPLAN_06910.
- 1-Carboxybiuret <=> Urea-1,3-dicarboxylate. 1-Carboxybiuret + H2O <=> Urea-1,3-dicarboxylate + Ammonia (R12333, EC 3.5.1.131). Catalysed by 1-carboxybiuret hydrolase: RHPLAN_22410.
- Urea-1-carboxylate <=> CO2. Urea-1-carboxylate + H2O <=> 2 CO2 + 2 Ammonia (R00005, EC 3.5.1.54). Catalysed by allophanate hydrolase: RHPLAN_22400.
- Biuret <=> Urea-1-carboxylate. Biuret + H2O <=> Urea-1-carboxylate + Ammonia (R05563, EC 3.5.1.84). Catalysed by biuret amidohydrolase: RHPLAN_58980.
- Ferulate <=> Feruloyl-CoA. Ferulate + CoA + ATP <=> Feruloyl-CoA + Products of ATP breakdown (R05744, EC 6.2.1.34). Catalysed by trans-feruloyl-CoA synthase: RHPLAN_69950.
- N-Cyclohexylformamide <=> Cyclohexyl isocyanide. N-Cyclohexylformamide <=> Cyclohexyl isocyanide + H2O (R05771, EC 4.2.1.103). Catalysed by cyclohexyl-isocyanide hydratase: RHPLAN_36830.
- 2,5-Dichloro-carboxymethylenebut-2-en-4-olide <=> 2,5-Dichloro-4-oxohex-2-enedioate. 2,5-Dichloro-carboxymethylenebut-2-en-4-olide + H2O <=> 2,5-Dichloro-4-oxohex-2-enedioate (R06835, EC 3.1.1.45). Catalysed by carboxymethylenebutenolidase: RHPLAN_14180, RHPLAN_25860, RHPLAN_27790, RHPLAN_34570, RHPLAN_44230, RHPLAN_68540, RHPLAN_70770.
- 2,5-Dichloro-4-oxohex-2-enedioate <=> 2-Chloro-3-oxoadipate. 2,5-Dichloro-4-oxohex-2-enedioate + 2 NADH + 2 H+ <=> 2-Chloro-3-oxoadipate + Hydrochloric acid + 2 NAD+ (R06848, EC 1.3.1.32). Catalysed by maleylacetate reductase: RHPLAN_46140.
- 4-Hydroxyphenacyl alcohol <=> 4-Hydroxybenzoate. 4-Hydroxyphenacyl alcohol + Oxygen <=> 4-Hydroxybenzoate + Formate (R01305, EC 1.13.11.41). Catalysed by 2,4'-dihydroxyacetophenone dioxygenase: RHPLAN_27770.
- 1-Hydroxymethylnaphthalene <=> 1-Naphthaldehyde. 1-Hydroxymethylnaphthalene + NAD+ <=> 1-Naphthaldehyde + NADH + H+ (R06917, EC 1.1.1.1). Catalysed by S-(hydroxymethyl)glutathione dehydrogenase / alcohol dehydrogenase: RHPLAN_27630, RHPLAN_41100; alcohol dehydrogenase, propanol-preferring: RHPLAN_00540, RHPLAN_08290, RHPLAN_70140.
- (2-Naphthyl)methanol <=> 2-Naphthaldehyde. (2-Naphthyl)methanol + NAD+ <=> 2-Naphthaldehyde + NADH + H+ (R06927, EC 1.1.1.1). Catalysed by S-(hydroxymethyl)glutathione dehydrogenase / alcohol dehydrogenase: RHPLAN_27630, RHPLAN_41100; alcohol dehydrogenase, propanol-preferring: RHPLAN_00540, RHPLAN_08290, RHPLAN_70140.
- Phenylacetonitrile <=> 2-Phenylacetamide. Phenylacetonitrile + H2O <=> 2-Phenylacetamide (R07854, EC 4.2.1.84). Catalysed by nitrile hydratase subunit alpha: RHPLAN_13930; nitrile hydratase subunit beta: RHPLAN_13920, RHPLAN_42280, RHPLAN_42290.
- 2-Phenylacetamide <=> Phenylacetic acid. 2-Phenylacetamide + H2O <=> Phenylacetic acid + Ammonia (R02540, EC 3.5.1.4). Catalysed by amidase: RHPLAN_07510, RHPLAN_28240, RHPLAN_30820, RHPLAN_33540, RHPLAN_41980, RHPLAN_49130, RHPLAN_60040.
- Phenylacetonitrile <=> Phenylacetic acid. Phenylacetonitrile + 2 H2O <=> Phenylacetic acid + Ammonia (R07855, EC 3.5.5.1). Catalysed by nitrilase: RHPLAN_45640.
- alpha-Oxo-benzeneacetic acid <=> Benzaldehyde. alpha-Oxo-benzeneacetic acid <=> Benzaldehyde + CO2 (R01764, EC 4.1.1.7). Catalysed by benzoylformate decarboxylase: RHPLAN_15370.
- Bromoxynil <=> 3,5-Dibromo-4-hydroxybenzamide. Bromoxynil + H2O <=> 3,5-Dibromo-4-hydroxybenzamide (R07780, EC 4.2.1.84). Catalysed by nitrile hydratase subunit alpha: RHPLAN_13930; nitrile hydratase subunit beta: RHPLAN_13920, RHPLAN_42280, RHPLAN_42290.
- Benzonitrile <=> Benzoate. Benzonitrile + 2 H2O <=> Benzoate + Ammonia (R05591, EC 3.5.5.1). Catalysed by nitrilase: RHPLAN_45640.
- Benzonitrile <=> Benzamide. Benzonitrile + H2O <=> Benzamide (R05596, EC 4.2.1.84). Catalysed by nitrile hydratase subunit alpha: RHPLAN_13930; nitrile hydratase subunit beta: RHPLAN_13920, RHPLAN_42280, RHPLAN_42290.
- Benzamide <=> Benzoate. Benzamide + H2O <=> Benzoate + Ammonia (R05590, EC 3.5.1.4). Catalysed by amidase: RHPLAN_07510, RHPLAN_28240, RHPLAN_30820, RHPLAN_33540, RHPLAN_41980, RHPLAN_49130, RHPLAN_60040.
- Trinitrotoluene <=> 4-Hydroxylamino-2,6-dinitrotoluene. Trinitrotoluene + 2 NADPH + 2 H+ <=> 4-Hydroxylamino-2,6-dinitrotoluene + 2 NADP+ + H2O (R08014, EC 1.-.-.-). Catalysed by N-ethylmaleimide reductase: RHPLAN_16070.
- Trinitrotoluene <=> 4-Hydroxylamino-2,6-dinitrotoluene. Trinitrotoluene + 2 NADH + 2 H+ <=> 4-Hydroxylamino-2,6-dinitrotoluene + 2 NAD+ + H2O (R08017, EC 1.-.-.-). Catalysed by N-ethylmaleimide reductase: RHPLAN_16070.
- Trinitrotoluene <=> 2-Hydroxylamino-4,6-dinitrotoluene. Trinitrotoluene + 2 NADH + 2 H+ <=> 2-Hydroxylamino-4,6-dinitrotoluene + 2 NAD+ + H2O (R08042, EC 1.-.-.-). Catalysed by N-ethylmaleimide reductase: RHPLAN_16070.
- Links (R)-(+)-Citronellal and Citronellate. (R)-(+)-Citronellal + NAD+ + H2O <=> Citronellate + NADH + H+ (R08087, EC 1.2.1.-). Catalysed by citronellol/citronellal dehydrogenase: RHPLAN_26470.
- Links (S)-(-)-Citronellal and Citronellate. (S)-(-)-Citronellal + NAD+ + H2O <=> Citronellate + NADH + H+ (R08096, EC 1.2.1.-). Catalysed by citronellol/citronellal dehydrogenase: RHPLAN_26470.
- 5-Fluoromuconolactone <=> 2-Maleylacetate. 5-Fluoromuconolactone + H2O <=> 2-Maleylacetate + Hydrofluoric acid (R08120, EC 3.1.1.45). Catalysed by carboxymethylenebutenolidase: RHPLAN_14180, RHPLAN_25860, RHPLAN_27790, RHPLAN_34570, RHPLAN_44230, RHPLAN_68540, RHPLAN_70770.
- 3-Fluoro-cis,cis-muconate <=> 4-Fluoromuconolactone (R08116, EC 5.5.1.1). Catalysed by muconate cycloisomerase: RHPLAN_62080.
- 4-Fluoromuconolactone <=> 2-Maleylacetate. 4-Fluoromuconolactone + H2O <=> 2-Maleylacetate + Hydrofluoric acid (R08121, EC 3.1.1.45). Catalysed by carboxymethylenebutenolidase: RHPLAN_14180, RHPLAN_25860, RHPLAN_27790, RHPLAN_34570, RHPLAN_44230, RHPLAN_68540, RHPLAN_70770.
- 3-Fluorocyclohexadiene-cis,cis-1,2-diol-1-carboxylate <=> 3-Fluorocatechol. 3-Fluorocyclohexadiene-cis,cis-1,2-diol-1-carboxylate + NAD+ <=> 3-Fluorocatechol + NADH + CO2 + H+ (R08111, EC 1.3.1.25). Catalysed by dihydroxycyclohexadiene carboxylate dehydrogenase: RHPLAN_59320.
- 5-Fluorocyclohexadiene-cis,cis-1,2-diol-1-carboxylate <=> 4-Fluorocatechol. 5-Fluorocyclohexadiene-cis,cis-1,2-diol-1-carboxylate + NAD+ <=> 4-Fluorocatechol + NADH + CO2 + H+ (R08112, EC 1.3.1.25). Catalysed by dihydroxycyclohexadiene carboxylate dehydrogenase: RHPLAN_59320.
- 4-Fluorocyclohexadiene-cis,cis-1,2-diol-1-carboxylate <=> 4-Fluorocatechol. 4-Fluorocyclohexadiene-cis,cis-1,2-diol-1-carboxylate + NAD+ <=> 4-Fluorocatechol + NADH + CO2 + H+ (R08113, EC 1.3.1.25). Catalysed by dihydroxycyclohexadiene carboxylate dehydrogenase: RHPLAN_59320.
- 2,3,5-Trichlorodienelactone <=> 2,3,5-Trichloromaleylacetate. 2,3,5-Trichlorodienelactone + H2O <=> 2,3,5-Trichloromaleylacetate (R09136, EC 3.1.1.45). Catalysed by carboxymethylenebutenolidase: RHPLAN_14180, RHPLAN_25860, RHPLAN_27790, RHPLAN_34570, RHPLAN_44230, RHPLAN_68540, RHPLAN_70770.
- 2,3,5-Trichloromaleylacetate <=> 2,4-Dichloro-3-oxoadipate. 2,3,5-Trichloromaleylacetate + 2 NADH + 2 H+ <=> 2,4-Dichloro-3-oxoadipate + 2 NAD+ + Hydrochloric acid (R09137, EC 1.3.1.32). Catalysed by maleylacetate reductase: RHPLAN_46140.
- 2,3,5-Trichloromaleylacetate <=> 2,4-Dichloro-3-oxoadipate. 2,3,5-Trichloromaleylacetate + 2 NADPH + 2 H+ <=> 2,4-Dichloro-3-oxoadipate + 2 NADP+ + Hydrochloric acid (R09138, EC 1.3.1.32). Catalysed by maleylacetate reductase: RHPLAN_46140.
- 3-Chloro-2-methyldienelactone <=> 3-Chloro-2-methylmaleylacetate. 3-Chloro-2-methyldienelactone + H2O <=> 3-Chloro-2-methylmaleylacetate (R09220, EC 3.1.1.45). Catalysed by carboxymethylenebutenolidase: RHPLAN_14180, RHPLAN_25860, RHPLAN_27790, RHPLAN_34570, RHPLAN_44230, RHPLAN_68540, RHPLAN_70770.
- 2-Chloro-5-methyl-cis-dienelactone <=> 2-Chloro-5-methylmaleylacetate. 2-Chloro-5-methyl-cis-dienelactone + H2O <=> 2-Chloro-5-methylmaleylacetate (R09222, EC 3.1.1.45). Catalysed by carboxymethylenebutenolidase: RHPLAN_14180, RHPLAN_25860, RHPLAN_27790, RHPLAN_34570, RHPLAN_44230, RHPLAN_68540, RHPLAN_70770.
- 2-Chloro-5-methylmaleylacetate <=> 5-Methylmaleylacetate. 2-Chloro-5-methylmaleylacetate + NADH + H+ <=> 5-Methylmaleylacetate + NAD+ + Hydrochloric acid (R09223, EC 1.3.1.32). Catalysed by maleylacetate reductase: RHPLAN_46140.
- 5-Methylmaleylacetate <=> 2-Methyl-3-oxoadipate. 5-Methylmaleylacetate + NADH + H+ <=> 2-Methyl-3-oxoadipate + NAD+ (R09224, EC 1.3.1.32). Catalysed by maleylacetate reductase: RHPLAN_46140.
- 3-O-Methylgallate <=> 2-Pyrone-4,6-dicarboxylate. 3-O-Methylgallate + Oxygen <=> 2-Pyrone-4,6-dicarboxylate + Methanol (R04280, EC 1.13.11.8). Catalysed by protocatechuate 4,5-dioxygenase, alpha chain: RHPLAN_00100, RHPLAN_69870; protocatechuate 4,5-dioxygenase, beta chain: RHPLAN_00110, RHPLAN_69860.
- Gallate <=> 1,2,3-Trihydroxybenzene. Gallate <=> 1,2,3-Trihydroxybenzene + CO2 (R03247, EC 4.1.1.59). Catalysed by gallate decarboxylase subunit C: RHPLAN_09540.
- Gallate <=> (1E)-4-Oxobut-1-ene-1,2,4-tricarboxylate. Gallate + Oxygen <=> (1E)-4-Oxobut-1-ene-1,2,4-tricarboxylate (R09565, EC 1.13.11.8). Catalysed by protocatechuate 4,5-dioxygenase, alpha chain: RHPLAN_00100, RHPLAN_69870; protocatechuate 4,5-dioxygenase, beta chain: RHPLAN_00110, RHPLAN_69860.
- 3-O-Methylgallate <=> 4-Carboxy-2-hydroxy-6-methoxy-6-oxohexa-2,4-dienoate. 3-O-Methylgallate + Oxygen <=> 4-Carboxy-2-hydroxy-6-methoxy-6-oxohexa-2,4-dienoate (R09272, EC 1.13.11.8). Catalysed by protocatechuate 4,5-dioxygenase, alpha chain: RHPLAN_00100, RHPLAN_69870; protocatechuate 4,5-dioxygenase, beta chain: RHPLAN_00110, RHPLAN_69860.
- 5,5'-Dehydrodivanillate <=> 2,2',3-Trihydroxy-3'-methoxy-5,5'-dicarboxybiphenyl. 5,5'-Dehydrodivanillate + Oxygen + NADPH + H+ <=> 2,2',3-Trihydroxy-3'-methoxy-5,5'-dicarboxybiphenyl + NADP+ + H2O + Formaldehyde (R09275). Catalysed by 5,5'-dehydrodivanillate O-demethylase oxygenase subunit: RHPLAN_09740, RHPLAN_21560.
- 1D-chiro-Inositol <=> 1-Keto-D-chiro-inositol. 1D-chiro-Inositol + NAD+ <=> 1-Keto-D-chiro-inositol + NADH + H+ (R09951, EC 1.1.1.369). Catalysed by myo-inositol 2-dehydrogenase / D-chiro-inositol 1-dehydrogenase: RHPLAN_11200.
- Links beta-Citronellol and (R)-(+)-Citronellal. beta-Citronellol + NAD+ <=> (R)-(+)-Citronellal + NADH + H+ (R10125, EC 1.1.1.-). Catalysed by citronellol/citronellal dehydrogenase: RHPLAN_26470.
- Links (-)-Citronellol and (S)-(-)-Citronellal. (-)-Citronellol + NAD+ <=> (S)-(-)-Citronellal + NADH + H+ (R10126, EC 1.1.1.-). Catalysed by citronellol/citronellal dehydrogenase: RHPLAN_26470.
- Methanesulfonic acid <=> Sulfite. Methanesulfonic acid + Reduced FMN + Oxygen <=> FMN + Sulfite + H2O + Formaldehyde (R10206, EC 1.14.14.34, 1.14.14.5). Catalysed by alkanesulfonate monooxygenase: RHPLAN_44900.
- Furfural <=> 2-Furoate. Furfural + H2O + Oxygen <=> 2-Furoate + Hydrogen peroxide (R10212). Catalysed by 5-(hydroxymethyl)furfural/furfural oxidase: RHPLAN_54060.
- 2-Furoate <=> 2-Furoyl-CoA. ATP + 2-Furoate + CoA <=> AMP + Diphosphate + 2-Furoyl-CoA (R02986, EC 6.2.1.31). Catalysed by 2-furoate---CoA ligase: RHPLAN_46400.
- 2-Furoyl-CoA <=> S-(5-Hydroxy-2-furoyl)-CoA. 2-Furoyl-CoA + Acceptor + H2O <=> S-(5-Hydroxy-2-furoyl)-CoA + Reduced acceptor (R02987, EC 1.3.99.8). Catalysed by 2-furoyl-CoA dehydrogenase large subunit: RHPLAN_07940; 2-furoyl-CoA dehydrogenase FAD binding subunit: RHPLAN_07930; 2-furoyl-CoA dehydrogenase 2Fe-2S iron sulfur subunit: RHPLAN_07920.
- 2-Oxoglutaryl-CoA <=> 2-Oxoglutarate. 2-Oxoglutaryl-CoA + H2O <=> 2-Oxoglutarate + CoA (R10210). Catalysed by 2-oxoglutaroyl-CoA hydrolase: RHPLAN_46410.
- 5-Hydroxymethyl-2-furaldehyde <=> 2,5-Furandicarboxylate. 5-Hydroxymethyl-2-furaldehyde + 3 Oxygen + 2 H2O <=> 2,5-Furandicarboxylate + 3 Hydrogen peroxide (R10858, EC 1.1.3.47). Catalysed by 5-(hydroxymethyl)furfural/furfural oxidase: RHPLAN_54060.
- 2,5-Furandicarboxylate <=> 2-Furoate. 2,5-Furandicarboxylate <=> 2-Furoate + CO2 (R10213). Catalysed by 2,5-furandicarboxylate decarboxylase 1: RHPLAN_17760, RHPLAN_46390.
- 2,6-Dihydroxybenzoate <=> Resorcinol. 2,6-Dihydroxybenzoate <=> Resorcinol + CO2 (R11353, EC 4.1.1.103). Catalysed by gamma-resorcylate decarboxylase: RHPLAN_03690.
- Resorcinol <=> Benzene-1,2,4-triol. Resorcinol + FADH2 + Oxygen <=> Benzene-1,2,4-triol + FAD + H2O (R11348, EC 1.14.14.27). Catalysed by resorcinol 4-hydroxylase (FADH2): RHPLAN_21220, RHPLAN_61360, RHPLAN_65290.
- Oxamate <=> Ammonia + Oxalate. Oxamate + H2O <=> Oxalate + Ammonia (R11617, EC 3.5.1.126). Catalysed by oxamate amidohydrolase: RHPLAN_13850.
- 3,24-Dioxocholest-4-en-26-oyl-CoA <=> 3-Oxochol-4-en-24-oyl-CoA. 3,24-Dioxocholest-4-en-26-oyl-CoA + CoA <=> 3-Oxochol-4-en-24-oyl-CoA + Propanoyl-CoA (R13467, EC 2.3.1.16). Catalysed by acetyl-CoA acyltransferase: RHPLAN_27960.
- 3,22-Dioxochol-4-en-24-oyl-CoA <=> 3-Oxopregnene-20-carboxyl-CoA. 3,22-Dioxochol-4-en-24-oyl-CoA + CoA <=> 3-Oxopregnene-20-carboxyl-CoA + Acetyl-CoA (R13471, EC 2.3.1.16). Catalysed by acetyl-CoA acyltransferase: RHPLAN_27960.
- 3-[(3aS,4S,5R,7aS)-5-Hydroxy-7a-methyl-1-oxooctahydro-1H-inden-4-yl]-3-oxopropanoyl-CoA <=> (3aS,4S,5R,7aS)-5-Hydroxy-7a-methyl-1-oxooctahydro-1H-indene-4-carboxyl-CoA + Acetyl-CoA. 3-[(3aS,4S,5R,7aS)-5-Hydroxy-7a-methyl-1-oxooctahydro-1H-inden-4-yl]-3-oxopropanoyl-CoA + CoA <=> (3aS,4S,5R,7aS)-5-Hydroxy-7a-methyl-1-oxooctahydro-1H-indene-4-carboxyl-CoA + Acetyl-CoA (R13479, EC 2.3.1.16). Catalysed by acetyl-CoA acyltransferase: RHPLAN_27960.
- 9-Carboxy-6-methyl-3,7-dioxononanoyl-CoA <=> 7-Carboxy-4-methyl-5-oxoheptanoyl-CoA. 9-Carboxy-6-methyl-3,7-dioxononanoyl-CoA + CoA <=> 7-Carboxy-4-methyl-5-oxoheptanoyl-CoA + Acetyl-CoA (R13483, EC 2.3.1.16). Catalysed by acetyl-CoA acyltransferase: RHPLAN_27960.
- Triuret <=> 1-Carboxybiuret. Triuret + H2O <=> 1-Carboxybiuret + Ammonia (R13636, EC 3.5.2.-). Catalysed by triuret hydrolase: RHPLAN_13420.

Other genes on the map:
- RHPLAN_35830: alpha-methylacyl-CoA racemase [K01796; EC 5.1.99.4]
- RHPLAN_48480: ferredoxin [K04755]
- RHPLAN_49350: 2Fe-2S ferredoxin (FdII) [K04755]
- RHPLAN_22460: Alkanesulfonate monooxygenase [K17228; EC 1.14.14.35]
- RHPLAN_70440: alkanesulfonate monooxygenase [K17228; EC 1.14.14.35]
- RHPLAN_21410: P-hydroxycinnamoyl CoA hydratase/lyase [K18383; EC 4.1.2.61]
- RHPLAN_24560: ferulic acid hydratase protein [K18383; EC 4.1.2.61]
- RHPLAN_30660: enoyl-CoA hydratase/isomerase [K18383; EC 4.1.2.61]
- RHPLAN_30710: p-hydroxycinnamoyl CoA hydratase/lyase [K18383; EC 4.1.2.61]
- RHPLAN_37820: p-hydroxycinnamoyl CoA hydratase/lyase [K18383; EC 4.1.2.61]

Modules complete in this genome:
- Pentose phosphate pathway (Pentose phosphate cycle) (M00004)
- Pentose phosphate pathway, oxidative phase, glucose-6P => ribulose-5P (M00006)
- Pentose phosphate pathway, non-oxidative phase, fructose-6P => ribose-5P (M00007)
- Assimilatory sulfate reduction, sulfate => H2S (M00176)
- Assimilatory nitrate reduction, nitrate => ammonia (M00531)
- Sulfur oxidation, SOX system, thiosulfate => sulfate (M00595)
- CAM (Crassulacean acid metabolism), light (M00169)

Related pathways:
- Glycolysis / Gluconeogenesis; Citrate cycle (TCA cycle); Pentose phosphate pathway; Fructose and mannose metabolism; Ascorbate and aldarate metabolism; Purine metabolism; Glycine, serine and threonine metabolism; Lysine biosynthesis; Lysine degradation; Tyrosine metabolism; Phenylalanine metabolism; Chlorocyclohexane and chlorobenzene degradation; Benzoate degradation; Fluorobenzoate degradation; Furfural degradation; Phosphonate and phosphinate metabolism; Inositol phosphate metabolism; Pyruvate metabolism; Dioxin degradation; Xylene degradation; Toluene degradation; Polycyclic aromatic hydrocarbon degradation; Chloroalkane and chloroalkene degradation; Naphthalene degradation; Aminobenzoate degradation; Glyoxylate and dicarboxylate metabolism; Nitrotoluene degradation; Styrene degradation; Methane metabolism; Carbon fixation in photosynthetic organisms; Vitamin B6 metabolism; Nicotinate and nicotinamide metabolism; Atrazine degradation; Limonene degradation; Pinene, camphor and geraniol degradation; Nitrogen metabolism; Sulfur metabolism; Caprolactam degradation; Steroid degradation
